283166.5 (emmamglass/PATHGENN): Nitrogen metabolism
Organism: Bartonella henselae str. Houston-1
5 reactions and 6 genes.
The model file names no subsystems; reactions are grouped by the subsystem or pathway that their identifiers have in BiGG, VMH, KEGG or MetaCyc, so a group may be only a fragment of its pathway.
Identifiers like bhe:BH11620 are KEGG genes, often of other species, which seem to stand in for this genome's matching genes.

1. ATP:carbamate phosphotransferase (rxn01016_c), EC 2.7.2.2
   Carbamate + ATP <=> ADP + Carbamoylphosphate  (cytosol)
   Genes: haxi:HAALTHF_04080n or bhe:BH11620 or bhe:BH11590

2. reduced ferredoxin:dinitrogen oxidoreductase (ATP-hydrolysing) (rxn06874_c), EC 1.18.6.1
   N2 + 16 H2O + 16 ATP + 8 Reducedferredoxin <=> 16 ADP + 16 Phosphate + 2 NH3 + 6 H+ + 8 Oxidizedferredoxin + H2  (cytosol)
   Genes: geo:Geob_2455

3. Nitrite Reductase (No-Forming) (rxn35316_c), EC 1.7.2.1
   Nitrite + Cytochrome c2+ + H+ <=> Cytochrome c3+ + NO + H2O  (cytosol)
   Genes: bbet:F8237_02480

4. ammonia:ferricytochrome-c oxidoreductase (rxn03978_c), EC 1.7.2.2
   2 H2O + NH3 + 6 Cytochrome c3+ <=> 7 H+ + Nitrite + 6 Cytochrome c2+  (cytosol)
   Genes: mann:GM695_04460

5. Nitric-Oxide:Oxidized Azurin Oxidoreductase (rxn05890_c), EC 1.7.2.1
   Oxidized azurin + H2O + NO <=> Reduced azurin + H+ + Nitrite  (cytosol)
   Genes: bbet:F8237_02480

Genes: bbet:F8237_02480, haxi:HAALTHF_04080n, bhe:BH11620, bhe:BH11590, geo:Geob_2455, mann:GM695_04460